One subsystem of Mycoplasma_pneumoniae_M129_SEED_model (yw595/SEED), a genome-scale metabolic model of Mycoplasmoides pneumoniae M129: 7 reactions and 6 genes.
The model file names no subsystems; reactions are grouped by the subsystem or pathway that their identifiers have in BiGG, VMH, KEGG or MetaCyc, so a group may be only a fragment of its pathway.

1. D-Ribose 1,5-phosphomutase, EC 5.4.2.7
   Ribose 1-phosphate <-> ribose-5-phosphate  (cytosol)
   Genes: peg.66

2. ATP:D-ribose-5-phosphate pyrophosphotransferase, EC 2.7.6.1
   ATP + ribose-5-phosphate <-> AMP + PRPP  (cytosol)
   Genes: peg.73

3. D-Ribose-5-phosphate ketol-isomerase, EC 5.3.1.6
   ribose-5-phosphate <-> D-Ribulose5-phosphate  (cytosol)
   Genes: peg.596

4. D-Ribulose-5-phosphate 3-epimerase, EC 5.1.3.1
   D-Ribulose5-phosphate <-> D-Xylulose5-phosphate  (cytosol)
   Genes: peg.251

5. Sedoheptulose-7-phosphate:D-glyceraldehyde-3-phosphate, EC 2.2.1.1
   Glyceraldehyde3-phosphate + Sedoheptulose7-phosphate <-> ribose-5-phosphate + D-Xylulose5-phosphate  (cytosol)
   Genes: peg.82

6. 2-Deoxy-D-ribose 1-phosphate 1,5-phosphomutase, EC 5.4.2.7
   deoxyribose-1-phosphate <-> deoxyribose-5-phosphate  (cytosol)
   Genes: peg.66

7. 2-Deoxy-D-ribose-5-phosphate acetaldehyde-lyase, EC 4.1.2.4
   deoxyribose-5-phosphate <-> Acetaldehyde + Glyceraldehyde3-phosphate  (cytosol)
   Genes: peg.63

Genes: peg.73, peg.251, peg.596, peg.63, peg.82, peg.66

Subsystem: Pentose phosphate pathway